Pentose and glucuronate interconversions in Veillonellaceae nov ERR2221308
Subsystem of AGORA2 Veillonellaceae nov ERR2221308, a genome-scale metabolic model of Veillonellaceae nov ERR2221308, version 2.01. It holds 3 reactions and 3 genes.

reaction | equation | compartment | EC | gene rule | PMID
A5PISO: arabinose-5-phosphate isomerase | D-ribulose 5-phosphate(2-) <=> D-Arabinose 5-phosphate | cytosol | 5.3.1.13 | ERR2221308.contigs.RAST.CDS.2384 | -
ABTOXy: L-arabinitol:NADP oxidoreductase | L-arabinitol + NADP+ <=> L-arabinose + H+ + NADPH | cytosol | 1.1.1.21 | ERR2221308.contigs.RAST.CDS.1018 | -
RBP4E: L-ribulose-phosphate 4-epimerase | L-Ribulose 5-phosphate <=> D-xylulose 5-phosphate(2-) | cytosol | 5.1.3.4 | ERR2221308.contigs.RAST.CDS.2038 | -